leucine synthesis, valine synthesis in Arabidopsis thaliana
Subsystem of Arnold2014_fum2_Cntl_Loopless_Rmax (HAHerrmann/FluxSamplingCol0Fum2), a genome-scale metabolic model of Arabidopsis thaliana. It holds 4 reactions and 4 genes.

1. AL synthase (ALS3_h), EC 2.2.1.6
   2-(alpha-Hydroxyethyl)thiamine diphosphate + Pyruvate -> 2-Acetolactate + ThPP, Thiamine pyrophosphate  (chloroplast)
   Genes: 2*(CSR1 [AT3G48560])

2. Ketol-acid reductoisomerase (KARI3_h), EC 1.1.1.86
   2-Acetolactate <-> 3-Hydroxy-3-methyl-2-oxobutanoic acid  (chloroplast)
   Genes: AT3G58610

3. Ketol-acid reductoisomerase (KARI4_h), EC 1.1.1.86
   3-Hydroxy-3-methyl-2-oxobutanoic acid + H+, proton + NADPH -> NADP+ + 2,3-Dihydroxy-3-methylbutanoate  (chloroplast)
   Genes: AT3G58610

4. DH-acid dehydratase (DHADA2_h), EC 4.2.1.9
   2,3-Dihydroxy-3-methylbutanoate -> 3-Methyl-2-oxobutanoate + H2O, water  (chloroplast)
   Genes: AT3G23940